# Tyrosine metabolism - Bacillus velezensis CAU B946
KEGG pathway baq00350
Organism: Bacillus velezensis CAU B946 (Prokaryotes > Bacteria > Bacilli > Bacillus)
Genes are placed on KEGG's reference pathway by orthology. The organism may not use every step.
Class: Metabolism > Amino acid metabolism

## Reactions
L-Tyrosine <=> 3-(4-Hydroxyphenyl)pyruvate. L-Tyrosine + 2-Oxoglutarate <=> 3-(4-Hydroxyphenyl)pyruvate + L-Glutamate (R00734, EC 2.6.1.1, 2.6.1.9). Catalysed by aspartate aminotransferase: aspB (BACAU_2060); histidinol-phosphate aminotransferase: hisC (BACAU_2086); aspartate aminotransferase: yhdR (BACAU_0940).
4-Hydroxyphenylacetate => 3,4-Dihydroxyphenylacetate. 4-Hydroxyphenylacetate + Oxygen + NADH + H+ <=> 3,4-Dihydroxyphenylacetate + NAD+ + H2O (R02698, EC 1.14.14.9). Catalysed by 4-hydroxyphenylacetate 3-monooxygenase: yoaI (BACAU_0205).
Succinate semialdehyde => Succinate. Succinate semialdehyde + NAD+ + H2O <=> Succinate + NADH + H+ (R00713, EC 1.2.1.16). Catalysed by succinate-semialdehyde dehydrogenase / glutarate-semialdehyde dehydrogenase: gabD (BACAU_0352).
Succinate semialdehyde => Succinate. Succinate semialdehyde + NADP+ + H2O <=> Succinate + NADPH + H+ (R00714, EC 1.2.1.16, 1.2.1.79). Catalysed by succinate-semialdehyde dehydrogenase / glutarate-semialdehyde dehydrogenase: gabD.
3-Hydroxyphenylacetate => 3,4-Dihydroxyphenylacetate. 3-Hydroxyphenylacetate + Oxygen + NADH + H+ <=> 3,4-Dihydroxyphenylacetate + NAD+ + H2O (R03299, EC 1.14.14.9). Catalysed by 4-hydroxyphenylacetate 3-monooxygenase: yoaI.
3,4-Dihydroxyphenylethyleneglycol <=> 3,4-Dihydroxymandelaldehyde. 3,4-Dihydroxyphenylethyleneglycol + NAD+ <=> 3,4-Dihydroxymandelaldehyde + NADH + H+ (R04880, EC 1.1.1.1). Catalysed by S-(hydroxymethyl)glutathione dehydrogenase / alcohol dehydrogenase: adhB1 (BACAU_0296), adhB3 (BACAU_0505); alcohol dehydrogenase, propanol-preferring: adh1 (BACAU_1710).
